Cardiolipin Biosynthesis CL(i-15:0/i-16:0/17:0/24:0) (PW604111)

Organism: Bos taurus
Category: Metabolic
Propagated by homology from PW465166

Description:
Cardiolipin (CL) is an important component of the inner mitochondrial membrane where it constitutes about 20% of the total lipid composition. It is essential for the optimal function of numerous enzymes that are involved in mitochondrial energy metabolism (Wikipedia). Cardiolipin biosynthesis occurs mainly in the mitochondria, but there also exists an alternative synthesis route for CDP-diacylglycerol that takes place in the endoplasmic reticulum. This second route may supplement this pathway. All membrane-localized enzymes are coloured dark green in the image. First, dihydroxyacetone phosphate (or glycerone phosphate) from glycolysis is used by the cytosolic enzyme glycerol-3-phosphate dehydrogenase [NAD(+)] to synthesize sn-glycerol 3-phosphate. Second, the mitochondrial outer membrane enzyme glycerol-3-phosphate acyltransferase esterifies an acyl-group to the sn-1 position of sn-glycerol 3-phosphate to form 1-acyl-sn-glycerol 3-phosphate (lysophosphatidic acid or LPA). Third, the enzyme 1-acyl-sn-glycerol-3-phosphate acyltransferase converts LPA into phosphatidic acid (PA or 1,2-diacyl-sn-glycerol 3-phosphate) by esterifying an acyl-group to the sn-2 position of the glycerol backbone. PA is then transferred to the inner mitochondrial membrane to continue cardiolipin synthesis. Fourth, magnesium-dependent phosphatidate cytidylyltransferase catalyzes the conversion of PA into CDP-diacylglycerol. Fifth, CDP-diacylglycerol--glycerol-3-phosphate 3-phosphatidyltransferase synthesizes phosphatidylglycerophosphate (PGP). Sixth, phosphatidylglycerophosphatase and protein-tyrosine phosphatase dephosphorylates PGP to form phosphatidylglycerol (PG). Last, cardiolipin synthase catalyzes the synthesis of cardiolipin by transferring a phosphatidyl group from a second CDP-diacylglycerol to PG. It requires a divalent metal cation cofactor.

Proteins:
Glycerol-3-phosphate dehydrogenase [NAD(+)], cytoplasmic (GPD1, Q5EA88); Glycerol-3-phosphate dehydrogenase [NAD(+)], cytoplasmic (GPD1, Q2HJE6); Phosphatidate cytidylyltransferase 2 (CDS2, A0JNC1); CDP-diacylglycerol--glycerol-3-phosphate 3-phosphatidyltransferase, mitochondrial (PGS1, Q2KJ28); Glycerol-3-phosphate acyltransferase; 1-Acyl-sn-glycerol-3-phosphate acyltransferase epsilon; Phosphatidylglycerophosphatase and protein-tyrosine phosphatase 1; Cardiolipin synthase

Genes in the diagram:
GPAM, AGPAT4, PTPMT1, CRLS1

Metabolites:
CDP-DG(i-15:0/i-16:0); Coenzyme A; Cytidine monophosphate; Cytidine triphosphate; Dihydroxyacetone phosphate; Glycerol 3-phosphate; Hydrogen Ion; Isohexadecanoyl-CoA; Isopentadecanoyl-CoA; LysoPA(i-15:0/0:0); NAD; NADH; PG(16:0/16:0); Phosphate; Pyrophosphate; Water

Reactions among these elements:
1. Dihydroxyacetone phosphate + NADH => Glycerol 3-phosphate + NAD; catalysed by Glycerol-3-phosphate dehydrogenase [NAD(+)], cytoplasmic (GPD1)
2. Isopentadecanoyl-CoA + Glycerol 3-phosphate => Coenzyme A + LysoPA(i-15:0/0:0); catalysed by Glycerol-3-phosphate acyltransferase